One subsystem of AGORA2 Bacillus wiedmannii MM3, a genome-scale metabolic model of Bacillus wiedmannii MM3, version 2.01: 36 reactions and 68 genes.

- Water + Salicin 6-phosphate => 2-(Hydroxymethyl)phenol + D-Glucose 6-phosphate in the cytosol. 6-phospho-beta-glucosidase (EC 3.2.1.86), encoded by BCERE0006_RS24650 or BCERE0006_RS26470 or WP_000049019.1 or WP_000145754.1.
- D-Glucose 6-phosphate <=> beta-D-glucose 6-phosphate in the cytosol. alpha-D-Glucose 6-phosphate ketol-isomerase (EC 5.3.1.9), encoded by WP_000103669.1 or BCERE0006_RS23455.
- beta-D-glucose 6-phosphate <=> D-Fructose 6-phosphate in the cytosol. beta-D-Glucose 6-phosphate ketol-isomerase (EC 5.3.1.9), encoded by WP_000103669.1 or BCERE0006_RS23455.
- ATP + D-Fructose 6-phosphate => ADP + D-Fructose 1,6-bisphosphate + proton in the cytosol. Phosphofructokinase (EC 2.7.1.11), encoded by 526971.3.5366_22.peg.
- D-Fructose 1,6-bisphosphate <=> Dihydroxyacetone phosphate + Glyceraldehyde 3-phosphate in the cytosol. Fructose-Bisphosphate Aldolase (EC 4.1.2.13), encoded by 526971.3.339_5.peg.
- Dihydroxyacetone phosphate <=> Glyceraldehyde 3-phosphate in the cytosol. Triose-Phosphate Isomerase (EC 5.3.1.1), encoded by 526971.3.30_45.peg.
- Glyceraldehyde 3-phosphate + Water + Nicotinamide adenine dinucleotide phosphate => 3-Phospho-D-glycerate + 2 proton + Nicotinamide adenine dinucleotide phosphate - reduced in the cytosol. glyceraldehyde-3-phosphate dehydrogenase (NADP+) irreversible, encoded by BCERE0006_RS03925.
- 3-Phospho-D-glycerate + ATP <=> 3-Phospho-D-glyceroyl phosphate + ADP in the cytosol. Phosphoglycerate Kinase (EC 2.7.2.3), encoded by 526971.3.29_30.peg.
- 3-Phospho-D-glyceroyl phosphate <=> 2,3-bisphosphonato-D-glycerate(5-) + proton in the cytosol. Diphosphoglyceromutase (EC 5.4.2.4), encoded by BCERE0006_RS20115.
- Glyceraldehyde 3-phosphate + Nicotinamide adenine dinucleotide + hydrogenphosphate <=> 3-Phospho-D-glyceroyl phosphate + proton + Nicotinamide adenine dinucleotide - reduced in the cytosol. Glyceraldehyde-3-Phosphate Dehydrogenase (EC 1.2.1.12, 1.2.1.59), encoded by 526971.3.28_11.peg.
- Glyceraldehyde 3-phosphate + Nicotinamide adenine dinucleotide phosphate + hydrogenphosphate <=> 3-Phospho-D-glyceroyl phosphate + proton + Nicotinamide adenine dinucleotide phosphate - reduced in the cytosol. D-Glyceraldehyde-3-phosphate:NADP+ oxidoreductase(phosphorylating) (EC 1.2.1.13, 1.2.1.59), encoded by 526971.3.1419_12.peg or 526971.3.5382_15.peg.
- D-Glycerate 2-phosphate <=> 3-Phospho-D-glycerate in the cytosol. Phosphoglycerate Mutase (EC 5.4.2.1, 5.4.2.11, 5.4.2.12), encoded by 526971.3.3040_33.peg or 526971.3.31_34.peg.
- D-Fructose 1,6-bisphosphate + Water => D-Fructose 6-phosphate + hydrogenphosphate in the cytosol. Fructose-Bisphosphatase (EC 3.1.3.11), encoded by 526971.3.341_10.peg or 526971.3.5714_10.peg.
- D-Glucose 6-phosphate <=> D-Fructose 6-phosphate in the cytosol. Glucose-6-Phosphate Isomerase (EC 5.3.1.9), encoded by 526971.3.5665_27.peg.
- D-Glucose 1-phosphate <=> D-Glucose 6-phosphate in the cytosol. Phosphoglucomutase (EC 5.4.2.2, 5.4.2.5, 5.4.2.8), encoded by WP_001104196.1.
- Water + Salicin 6-phosphate => 2-(Hydroxymethyl)phenol + beta-D-glucose 6-phosphate in the cytosol. Salicin 6 phosphate glucohydrolase (EC 3.2.1.86), encoded by (WP_000145754.1 or BCERE0006_RS24650 or BCERE0006_RS26470 or WP_000049019.1) or (WP_000145754.1 or BCERE0006_RS26470 or WP_000049019.1 or BCERE0006_RS24650).
- Arbutin 6-phosphate + Water => D-Glucose 6-phosphate + Hydroquinone in the cytosol. Arbutin 6-phosphate glucohydrolase (EC 3.2.1.86), encoded by BCERE0006_RS24650 or BCERE0006_RS26470 or WP_000049019.1 or WP_000145754.1.
- Arbutin 6-phosphate + Water => beta-D-glucose 6-phosphate + Hydroquinone in the cytosol. Arbutin 6-phosphate glucohydrolase (EC 3.2.1.86), encoded by (WP_000145754.1 or WP_000049019.1 or BCERE0006_RS26470 or BCERE0006_RS24650) or (BCERE0006_RS24650 or BCERE0006_RS26470 or WP_000049019.1 or WP_000145754.1).
- Ethanol + Nicotinamide adenine dinucleotide <=> Acetaldehyde + proton + Nicotinamide adenine dinucleotide - reduced in the cytosol. alcohol dehydrogenase (ethanol) (EC 1.1.1.1, 1.1.1.71), encoded by (WP_000865795.1 or WP_001158511.1 or WP_000437353.1 or WP_000546079.1 or WP_000644613.1 or BCERE0006_RS12900 or BCERE0006_RS10435 or BCERE0006_RS20685) or (BCERE0006_RS12900 or WP_000644613.1 or BCERE0006_RS10435 or BCERE0006_RS20685 or WP_001158511.1 or WP_000437353.1 or WP_000546079.1 or WP_000865795.1).
- Acetaldehyde + Water + Nicotinamide adenine dinucleotide => Acetate + 2 proton + Nicotinamide adenine dinucleotide - reduced in the cytosol. Aldehyde Dehydrogenase (Acetaldehyde, NAD) (EC 1.2.1.3, 1.2.1.5), encoded by BCERE0006_RS16680 or WP_000716468.1 or BCERE0006_RS06255 or WP_000116804.1.
- Acetate + ATP + Coenzyme A => Acetyl-CoA + AMP + Diphosphate in the cytosol. Acetyl Coenzyme A Synthetase (EC 6.2.1.1), encoded by BCERE0006_RS21690.
- S-Acetyldihydrolipoamide + Coenzyme A <=> Acetyl-CoA + dihydrolipoamide in the cytosol. pyruvate dehydrogenase (dihydrolipoamide) reversible (EC 2.3.1.12), encoded by BCERE0006_RS18605 or BCERE0006_RS12350.
- dihydrolipoamide + Nicotinamide adenine dinucleotide => proton + lipoamide + Nicotinamide adenine dinucleotide - reduced in the cytosol. pyruvate dehydrogenase (dihydrolipoamide dehydrogenase) (EC 1.8.1.4), encoded by BCERE0006_RS19595 or BCERE0006_RS18610 or BCERE0006_RS12355.
- Acetaldehyde + Thiamine diphosphate <=> Hydroxy ethyl Thiamin diphosphate in the cytosol. Thiamin diphosphate carboxylase, encoded by BCERE0006_RS11325 or BCERE0006_RS11325.
- D-Glyceraldehyde + Water + Nicotinamide adenine dinucleotide => D-glycerate + 2 proton + Nicotinamide adenine dinucleotide - reduced in the cytosol. aldehyde dehydrogenase D glyceraldehyde NAD, encoded by BCERE0006_RS16680 or WP_000716468.1 or BCERE0006_RS06255 or WP_000116804.1.
- 6-Phospho-beta-D-glucosyl-(1,4)-D-glucose + Water => D-Glucose 6-phosphate + D-glucose in the cytosol. 6-phospho-beta-glucosidase (EC 3.2.1.86), encoded by (WP_000145754.1 or WP_000049019.1 or BCERE0006_RS26470 or BCERE0006_RS24650) or (WP_000145754.1 or BCERE0006_RS24650 or WP_000049019.1 or BCERE0006_RS26470).
- ATP + D-glucose => ADP + D-Glucose 6-phosphate + proton in the cytosol. Hexokinase (D-Glucose:ATP) (EC 2.7.1.1, 2.7.1.2), encoded by WP_000391711.1 or BCERE0006_RS20095.
- D-Glycerate 2-phosphate <=> Water + Phosphoenolpyruvate in the cytosol. Enolase (EC 4.2.1.11), encoded by 526971.3.32_3.peg.
- ADP + proton + Phosphoenolpyruvate => ATP + Pyruvate in the cytosol. Pyruvate Kinase (EC 2.7.1.40), encoded by 526971.3.3967_36.peg or 526971.3.5367_36.peg.
- L-lactate + Nicotinamide adenine dinucleotide <=> proton + Nicotinamide adenine dinucleotide - reduced + Pyruvate in the cytosol. L-Lactate Dehydrogenase (EC 1.1.1.27), encoded by (BCERE0006_RS09135 or WP_000715320.1 or BCERE0006_RS27015 or WP_000715343.1 or WP_033662524.1 or BCERE0006_RS23525) or (WP_000715343.1 or WP_033662524.1 or BCERE0006_RS23525 or BCERE0006_RS09135 or WP_000715320.1 or BCERE0006_RS27015).
- ATP + Water + Pyruvate => AMP + 2 proton + Phosphoenolpyruvate + hydrogenphosphate in the cytosol. phosphoenolpyruvate synthase (EC 2.7.9.2), encoded by WP_000094210.1 or BCERE0006_RS13655.
- ATP + D-Fructose 1-phosphate => ADP + D-Fructose 1,6-bisphosphate + proton in the cytosol. fructose-1-phosphate kinase (EC 2.7.1.56), encoded by (BCERE0006_RS09160 or WP_000603955.1) and (WP_000640837.1 or BCERE0006_RS17345).
- ATP + D-Glucose 1-phosphate + proton => ADP alpha-D-glucoside(2-) + Diphosphate in the cytosol. glucose-1-phosphate adenylyltransferase (EC 2.7.7.27), encoded by BCERE0006_RS22820 and (BCERE0006_RS22815 or WP_000504142.1 or WP_000057613.1).
- ATP + beta D-glucose => ADP + beta-D-glucose 6-phosphate + proton in the cytosol. ATPD-glucose 6-phosphotransferase (EC 2.7.1.1), encoded by BCERE0006_RS20095 or WP_000391711.1.
- 3-Phospho-D-erythronate <=> Water + Phosphoenol-4-deoxy-3-tetrulosonate in the cytosol. 3-Phospho-D-erythronate hydro-lyase, encoded by BCERE0006_RS22885 or WP_000403303.1.
- ATP + D-Tagatose 6-phosphate => ADP + proton + D-Tagatose 1,6-biphosphate in the cytosol. Phosphofructokinase (EC 2.7.1.11), encoded by ((WP_000603955.1 or BCERE0006_RS09160) and (WP_000640837.1 or BCERE0006_RS17345)) or BCERE0006_RS22040 or (WP_000148207.1 or BCERE0006_RS00050 or BCERE0006_RS00045) or WP_033662155.1.

Genes: BCERE0006_RS24650, BCERE0006_RS26470, WP_000049019.1, WP_000145754.1, BCERE0006_RS21690, WP_000865795.1, WP_001158511.1, WP_000437353.1, WP_000546079.1, WP_000644613.1, BCERE0006_RS12900, BCERE0006_RS10435, BCERE0006_RS20685, BCERE0006_RS16680, WP_000716468.1, BCERE0006_RS06255, WP_000116804.1, BCERE0006_RS20115, BCERE0006_RS03925, 526971.3.32_3.peg, 526971.3.339_5.peg, 526971.3.341_10.peg, 526971.3.5714_10.peg, BCERE0006_RS09160, WP_000603955.1, WP_000640837.1, BCERE0006_RS17345, WP_000103669.1, BCERE0006_RS23455, 526971.3.28_11.peg, 526971.3.1419_12.peg, 526971.3.5382_15.peg, BCERE0006_RS22820, BCERE0006_RS22815, WP_000504142.1, WP_000057613.1, WP_000391711.1, BCERE0006_RS20095, BCERE0006_RS09135, WP_000715320.1, BCERE0006_RS27015, WP_000715343.1, WP_033662524.1, BCERE0006_RS23525, BCERE0006_RS18605, BCERE0006_RS12350, BCERE0006_RS19595, BCERE0006_RS18610, BCERE0006_RS12355, BCERE0006_RS22885, WP_000403303.1, 526971.3.5366_22.peg, BCERE0006_RS22040, WP_000148207.1, BCERE0006_RS00050, BCERE0006_RS00045, WP_033662155.1, 526971.3.5665_27.peg, 526971.3.29_30.peg, 526971.3.3040_33.peg, 526971.3.31_34.peg, WP_001104196.1, WP_000094210.1, BCERE0006_RS13655, 526971.3.3967_36.peg, 526971.3.5367_36.peg, BCERE0006_RS11325, 526971.3.30_45.peg

Subsystem: Glycolysis/gluconeogenesis